Methane metabolism in Desulfosporosinus orientis (strain ATCC 19365 / DSM 765 / NCIMB 8382 / VKM B-1628)
Subsystem of Path2Models BMID000000142046, a genome-scale metabolic model of Desulfosporosinus orientis (strain ATCC 19365 / DSM 765 / NCIMB 8382 / VKM B-1628). It holds 36 reactions and 113 genes.
The model assigns no subsystems; reactions are grouped by the KEGG pathway of their KEGG reaction, so a group may be only a fragment of its pathway. Arrows are two-way because the pipeline did not curate directions.

reaction | equation | compartment | EC | gene rule | PMID
D-fructose-1,6-bisphosphate D-glyceraldehyde-3-phosphate-lyase (glycerone-phosphate-forming) | D-fructofuranose 1,6-bisphosphate(4-) <=> D-glyceraldehyde 3-phosphate + glycerone phosphate | intracellular | 4.1.2.13 | Desor_5543 or MetaCyc_GHQZ_5533_MONOMER | -
ATP:glycerone phosphotransferase | H(+) + ADP + glycerone phosphate <=> ATP + glycerone | intracellular | 2.7.1.29 | - | -
ATP:D-fructose-6-phosphate 1-phosphotransferase | H(+) + D-fructofuranose 1,6-bisphosphate(4-) + ADP <=> ATP + beta-D-fructofuranose 6-phosphate(2-) | intracellular | 2.7.1.11 | Desor_0732 or Desor_3357 or Desor_5541 or MetaCyc_GHQZ_729_MONOMER or MetaCyc_GHQZ_3352_MONOMER | -
D-Fructose-1,6-bisphosphate 1-phosphohydrolase | H2O + D-fructofuranose 1,6-bisphosphate(4-) <=> beta-D-fructofuranose 6-phosphate(2-) + phosphate | intracellular | 3.1.3.11 | Desor_5541 or Desor_0732 or Desor_3357 or MetaCyc_GHQZ_5531_MONOMER | -
3-Phosphoserine:2-oxoglutarate aminotransferase | 2-oxoglutarate + O-phospho-L-serine <=> 3-phospho-hydroxypyruvate + L-glutamate | intracellular | 2.6.1.52 | Desor_0886 or MetaCyc_GHQZ_883_MONOMER | -
3-Phospho-D-glycerate:NAD+ 2-oxidoreductase | H(+) + NADH(2-) + 3-phospho-hydroxypyruvate <=> 3-phospho-D-glycerate + NAD(+) | intracellular | 1.1.1.95 | Desor_0887 or MetaCyc_GHQZ_884_MONOMER | -
2-Phospho-D-glycerate 2,3-phosphomutase | 3-phospho-D-glycerate <=> 2-phospho-D-glycerate | intracellular | 5.4.2.1, 5.4.2.4 | Desor_1282 or Desor_3349 or Desor_5458 or MetaCyc_GHQZ_5447_MONOMER | -
2-phospho-D-glycerate hydro-lyase (phosphoenolpyruvate-forming) | H2O + phosphoenolpyruvate <=> 2-phospho-D-glycerate | intracellular | 4.2.1.11 | Desor_5457 or MetaCyc_GHQZ_5446_MONOMER | -
ATP:(R)-glycerate 2-phosphotransferase | H(+) + 2-phospho-D-glycerate + ADP <=> D-glycerate + ATP | intracellular | 2.7.1.165, 2.7.1.31 | MetaCyc_GHQZ_3465_MONOMER | -
Formate:NAD+ oxidoreductase | formate + NAD(+) <=> NADH(2-) + CO(2) | intracellular | 1.2.1.2 | MetaCyc_GHQZ_658_MONOMER | -
pyruvate:ferredoxin 2-oxidoreductase (CoA-acetylating) | H(+) + CO(2) + reduced ferredoxin + acetyl-CoA(4-) <=> CoA + oxidized ferredoxin + pyruvate | intracellular | 1.2.7.-, 1.2.7.1 | Desor_4589 or Desor_4590 or Desor_4591 or Desor_4592 or Desor_1246 or Desor_3978 or Desor_4331 or Desor_4333 or Desor_4334 or Desor_4829 or Desor_5421 or Desor_0023 or Desor_4087 | -
carbon-monoxide,water:ferredoxin oxidoreductase | CO(2) + reduced ferredoxin <=> oxidized ferredoxin + H2O + carbon monoxide(1+) | intracellular | 1.2.7.4 | Desor_0106 or Desor_0421 or Desor_0443 or Desor_0444 or Desor_0818 or Desor_1360 or Desor_1380 or Desor_1381 or Desor_2187 or Desor_3116 or Desor_3274 or Desor_3510 or Desor_4181 or Desor_4315 or Desor_4446 or Desor_4479 | -
carbon monoxide dehydrogenase/acetyl-CoA synthase (CODH/ACS) | H(+) + acetyl-CoA(4-) + 5,6,7,8-tetrahydromethanopterin(3-) <=> CoA + 5-methyl-5,6,7,8-tetrahydromethanopterin + carbon monoxide(1+) | intracellular | 1.2.7.4, 1.2.99.2, 2.1.1.245, 2.3.1.-, 2.3.1.169 | Desor_3269 or Desor_3272 or Desor_0106 or Desor_0421 or Desor_0443 or Desor_0444 or Desor_0818 or Desor_1360 or Desor_1380 or Desor_1381 or Desor_2187 or Desor_3116 or Desor_3274 or Desor_3510 or Desor_4181 or Desor_4315 or Desor_4446 or Desor_4479 or Desor_3273 | -
5-Methyl-5,6,7,8-tetrahydromethanopterin:2-mercaptoethanesulfonate 2-methyltransferas | 5,6,7,8-tetrahydromethanopterin(3-) + methyl-CoM(1-) <=> 5-methyl-5,6,7,8-tetrahydromethanopterin + coenzyme M | intracellular | 2.1.1.86 | Desor_0411 or MetaCyc_GHQZ_410_MONOMER | -
Coenzyme B:coenzyme M:methanophenazine oxidoreductase | methanophenazine + coenzyme M + Coenzyme B <=> CoM-S-S-CoB(4-) + dihydromethanophenazine | intracellular | 1.8.98.1 | Desor_2813 or Desor_3500 or Desor_3501 or Desor_3503 or Desor_3504 or Desor_4440 | -
Trimethylamine methyltransferase | methyl-CoM(1-) + dimethylaminium <=> trimethylamine + coenzyme M | intracellular | 2.1.1.247, 2.1.1.250 | Desor_0412 or Desor_1648 or Desor_1717 or Desor_1780 or Desor_1782 or Desor_2713 or Desor_2730 or Desor_2732 or Desor_4152 or Desor_4420 or Desor_5053 or Desor_5054 or Desor_1559 or Desor_0413 | -
monomethylamine:5-hydroxybenzimidazolylcobamide Co-methyltransferase | NH4(+) + methyl-CoM(1-) <=> methylammonium + coenzyme M | intracellular | 2.1.1.247, 2.1.1.248 | Desor_1559 | -
dimethylamine:5-hydroxybenzimidazolylcobamide Co-methyltransferase | coenzyme M + dimethylaminium <=> methylammonium + methyl-CoM(1-) | intracellular | 2.1.1.247, 2.1.1.249 | Desor_1559 | -
ATP:pyruvate,water phosphotransferase | H2O + pyruvate + ATP <=> 2 H(+) + AMP + phosphoenolpyruvate + phosphate | intracellular | 2.7.9.2 | Desor_1583 or Desor_4268 or Desor_4320 or Desor_2023 or Desor_3217 or MetaCyc_GHQZ_1579_MONOMER or MetaCyc_GHQZ_1819_MONOMER or MetaCyc_GHQZ_2509_MONOMER or MetaCyc_GHQZ_3003_MONOMER or MetaCyc_GHQZ_4259_MONOMER or MetaCyc_GHQZ_4311_MONOMER | -
phosphate:oxaloacetate carboxy-lyase (adding phosphate;phosphoenolpyruvate-forming) | H(+) + oxaloacetate + phosphate <=> CO(2) + H2O + phosphoenolpyruvate | intracellular | 4.1.1.31 | Desor_1340 | -
Formylmethanofuran:(acceptor) oxidoreductase | 4 H(+) + methanofuranate(4-) + CO(2) + AH2 <=> N-formylmethanofuran(5-) + H2O + an oxidized electron acceptor | intracellular | 1.2.99.5 | Desor_0484 or MetaCyc_GHQZ_482_MONOMER | -
R08060 | N-formylmethanofuran(5-) + H2O <=> methanofuranate(4-) + formate | intracellular | 1.2.99.5 | Desor_0484 | -
formate:NADP+ oxidoreductase | formate + NADP(+) <=> CO(2) + NADPH | intracellular | 1.2.1.2, 1.2.1.43 | MetaCyc_GHQZ_1036_MONOMER | -
(S)-malate:NAD+ oxidoreductase | H(+) + NADH(2-) + oxaloacetate <=> NAD(+) + (S)-malate | intracellular | 1.1.1.299, 1.1.1.37, 1.1.1.38 | - | -
(S)-Malate:CoA ligase (ADP-forming) | CoA + ATP + (S)-malate <=> (S)-malyl-CoA + ADP + phosphate | intracellular | 6.2.1.9 | MetaCyc_GHQZ_828_MONOMER | -
(3S)-3-carboxy-3-hydroxypropanoyl-CoA glyoxylate-lyase (acetyl-CoA-forming) | acetyl-CoA(4-) + glyoxylate <=> (S)-malyl-CoA | intracellular | 4.1.3.24 | - | -
acetyl-CoA:phosphate acetyltransferase | CoA + acetyl phosphate(2-) <=> acetyl-CoA(4-) + phosphate | intracellular | 2.3.1.8 | Desor_4790 or Desor_5407 or MetaCyc_GHQZ_1589_MONOMER or MetaCyc_GHQZ_4401_MONOMER | -
Acetate:CoA ligase (AMP-forming) | diphosphate(3-) + AMP + acetyl-CoA(4-) <=> CoA + acetate + ATP | intracellular | 6.2.1.1 | Desor_4056 or Desor_4452 or MetaCyc_GHQZ_2647_MONOMER or MetaCyc_GHQZ_3264_MONOMER or MetaCyc_GHQZ_3267_MONOMER or MetaCyc_GHQZ_3523_MONOMER or MetaCyc_GHQZ_4047_MONOMER or MetaCyc_GHQZ_4443_MONOMER | -
ATP:acetate phosphotransferase | acetyl phosphate(2-) + ADP <=> acetate + ATP | intracellular | 2.7.2.1, 2.7.2.15 | Desor_4710 or MetaCyc_GHQZ_4701_MONOMER | -
5,10-Methenyltetrahydromethanopterin 10-hydrolase (decyclizing) | H2O + 5,10-(methanylylidene)tetrahydromethanopterin(2-) <=> H(+) + N(5)-formyl-5,6,7,8-tetrahydromethanopterin(3-) | intracellular | 3.5.4.27 | Desor_4012 or MetaCyc_GHQZ_4003_MONOMER | -
(R)-2-phospho-3-sulfolactate phosphohydrolase | (2R)-2-O-phosphonato-3-sulfonatolactate(4-) + H2O <=> (R)-3-sulfolactate + phosphate | intracellular | 3.1.3.71 | Desor_4791 | -
S-(hydroxymethyl)glutathione synthase | formaldehyde + glutathione <=> S-(hydroxymethyl)glutathione(1-) | intracellular | 4.4.1.22 | - | -
O-phospho-L-serine phosphohydrolase | H2O + O-phospho-L-serine <=> L-serine + phosphate | intracellular | 3.1.3.2, 3.1.3.26, 3.1.3.3, 3.1.3.8 | - | -
5,10-Methylenetetrahydrofolate:glycine hydroxymethyltransferase | (6R)-5,10-methylenetetrahydrofolate + H2O + glycine <=> L-serine + (6S)-5,6,7,8-tetrahydrofolate | intracellular | 2.1.2.1 | Desor_5531 or Desor_4795 or MetaCyc_GHQZ_2024_MONOMER or MetaCyc_GHQZ_3690_MONOMER or MetaCyc_GHQZ_5521_MONOMER | -
5,10-methylenetetrahydromethanopterin:glycine hydroxymethyltransferase | H2O + glycine + 5,10-methylenetetrahydromethanopterin(3-) <=> L-serine + 5,6,7,8-tetrahydromethanopterin(3-) | intracellular | 2.1.2.-, 2.1.2.1 | Desor_5531 | -
L-Serine:glyoxylate aminotransferase | L-serine + glyoxylate <=> glycine + 3-hydroxypyruvate | intracellular | 2.6.1.45 | Desor_5531 or MetaCyc_GHQZ_812_MONOMER | -